EMBL GEMs Rickettsia raoultii IM16: Pentose phosphate pathway
Organism: Rickettsia raoultii IM16
5 reactions and 1 gene.
The model file names no subsystems; reactions are grouped by the subsystem or pathway that their identifiers have in BiGG, VMH, KEGG or MetaCyc, so a group may be only a fragment of its pathway.

reaction | equation | compartment | EC | gene rule | PMID
RPI: Ribose-5-phosphate isomerase | Alpha-D-Ribose 5-phosphate <-> D-Ribulose 5-phosphate | cytosol | 5.3.1.6 | WP_064463407.1 | -
RPE: Ribulose 5-phosphate 3-epimerase | D-Ribulose 5-phosphate <-> D-Xylulose 5-phosphate | cytosol | 5.1.3.1 | - | -
TKT1: Transketolase | Alpha-D-Ribose 5-phosphate + D-Xylulose 5-phosphate <-> Glyceraldehyde 3-phosphate + Sedoheptulose 7-phosphate | cytosol | 2.2.1.1 | - | -
TALA: Transaldolase | Glyceraldehyde 3-phosphate + Sedoheptulose 7-phosphate <-> D-Erythrose 4-phosphate + D-Fructose 6-phosphate | cytosol | 2.2.1.2 | - | -
TKT2: Transketolase | D-Erythrose 4-phosphate + D-Xylulose 5-phosphate <-> D-Fructose 6-phosphate + Glyceraldehyde 3-phosphate | cytosol | 2.2.1.1 | - | -